Reactions with no subsystem in Clostridium perfringens B str ATCC 3626
Subsystem of AGORA2 Clostridium perfringens B str ATCC 3626, a genome-scale metabolic model of Clostridium perfringens B str ATCC 3626, version 2.01. It holds 12 reactions and 14 genes.

- ADP [cytosol] + 4 H+ [extracellular space] + phosphate [cytosol] => ATP [cytosol] + H2O [cytosol] + 3 H+ [cytosol]. ATP synthase (four protons for one ATP) (EC 3.6.3.14), encoded by AC1_RS07385 and unknown genes and AC1_RS07400 and AC1_RS07395 and unknown gene and (I6G60_RS04370 or AC1_RS07380) and AC1_RS07390. MetaNetX MNXR81785.
- H+ + NADH + Riboflavin => NAD+ + Reduced riboflavin in the cytosol. flavin reductase (NAD) (EC 1.5.1.36, 1.5.1.41), encoded by AC1_RS10940. MetaNetX MNXR82867.
- Reduced ferredoxin => Oxidized ferredoxin + Hydrogen in the cytosol. hydrogen:ferredoxin oxidoreductase (EC 1.12.7.2), no gene assigned.
- H+ + NADH + Ubiquinone-8 => NAD+ + Ubiquinol-8 in the cytosol. NADH dehydrogenase (ubiquinone-8 ) (EC 1.6.5.3), encoded by WP_003455722.1. MetaNetX MNXR83430.
- 2-Demethylmenaquinone 8 + H+ + NADH => 2-Demethylmenaquinol 8 + NAD+ in the cytosol. NADH dehydrogenase (demethylmenaquinone-8 & 0 protons) (EC 1.6.5.3), encoded by WP_003455722.1. MetaNetX MNXR26765.
- 2 H+ [cytosol] + Nitrate [cytosol] + Ubiquinol-8 [cytosol] => H2O [cytosol] + 2 H+ [extracellular space] + Nitrite [cytosol] + Ubiquinone-8 [cytosol]. Nitrate reductase (Ubiquinol-8) (EC 1.7.99.4), encoded by AC1_RS11065. MetaNetX MNXR55771.
- 5 H+ + 3 NADH + Nitrite => 2 H2O + 3 NAD+ + Ammonium in the cytosol. nitrite Reductase (NADH) (EC 1.7.1.15), encoded by AC1_RS11070 or AC1_RS11075 or (AC1_RS11065 and unknown genes. MetaNetX MNXR83471.
- 5 H+ + 3 NADPH + Nitrite => 2 H2O + 3 NADP+ + Ammonium in the cytosol. Nitrite reductase (NADP) (EC 1.7.1.4), encoded by AC1_RS11070 or AC1_RS11075. MetaNetX MNXR83472.
- Glycerol 3-phosphate + Chinone <=> Dihydroxyacetone phosphate + Hydroquinone in the cytosol. sn-glycerol 3-phosphate:quinone oxidoreductase, encoded by AC1_RS02225 or AC1_RS09230 or AC1_RS05765.
- H+ + Menaquinone 8 + NADH => Menaquinol 8 + NAD+ in the cytosol. NADH dehydrogenase (menaquinone-8 & 0 protons) (EC 1.6.5.3), encoded by WP_003455722.1. MetaNetX MNXR83428.
- 2 H+ [cytosol] + Menaquinol 8 [cytosol] + Nitrate [cytosol] => H2O [cytosol] + 2 H+ [extracellular space] + Menaquinone 8 [cytosol] + Nitrite [cytosol]. Nitrate reductase (Menaquinol-8) (EC 1.7.99.4), encoded by AC1_RS11065. MetaNetX MNXR69545.
- 0.0030965 10-Formyltetrahydrofolate + 0.0030965 2-Demethylmenaquinone 8 + 0.0030965 5-Methyltetrahydrofolate + 0.0030965 acyl carrier protein + 0.025011 Peptidoglycan polymer (n subunits) + 0.0030965 Adenosylcobalamin + 0.42793 L-alanine + 0.0030965 S-Adenosyl-L-methionine + 0.2467 L-arginine + 0.20083 L-asparagine + 0.20083 L-aspartate + 40.1102 ATP + 0.0030965 calcium(2+) + 0.0030965 Chloride + 0.010648 cardiolipin (tetraoctadecanoyl, n-C18:0) + 0.010648 cardiolipin (14-methyl-hexadecanoyl, anteiso-C17) + 0.010648 cardiolipin (15-methyl-hexadecanoyl, iso-C17) + 0.0030965 CoA + 0.0030965 Co2+ + 0.084104 CTP + 0.0030965 Cu2+ + 0.076147 L-cysteine + 0.022947 dATP + 0.0091018 dCTP + 0.0091018 dGTP + DNA replication + 0.022947 dTTP + 0.0030965 FAD + 0.0030965 Fe2+ + 0.0030965 Fe3+ + 0.21909 L-glutamine + 0.21909 L-glutamate + 0.50987 Glycine + 0.001806 glycerol teichoic acid (n=45), linked, unsubstituted + 0.001806 glycerol teichoic acid (n=45), linked, D-ala substituted + 0.001806 glycerol teichoic acid (n=45), linked, glucose substituted + 0.0030965 Reduced glutathione + 0.13541 GTP + 35.5403 H2O + 0.079264 L-histidine + 0.2418 L-isoleucine + 0.0030965 potassium + 0.37539 L-leucine + 0.28544 L-lysine + 0.1278 L-methionine + 0.0030965 magnesium + 0.0030965 Mn2+ + 0.0030965 Menaquinone 8 + 0.0030965 NAD+ + 0.0030965 NADP+ + 0.010648 phosphatidylethanolamine (dioctadecanoyl, n-C18:0) + 0.010648 Phosphatidylethanolamine (14-methyl-hexadecanoyl, anteiso-C17) + 0.010648 Phosphatidylethanolamine (15-methyl-hexadecanoyl, iso-C17) + 0.010648 Phosphatidylglycerol (dioctadecanoyl, n-C18:0) + 0.010648 Phosphatidylglycerol (14-methyl-hexadecanoyl, anteiso-C17) + 0.010648 Phosphatidylglycerol (15-methyl-hexadecanoyl, iso-C17) + 0.15452 L-phenylalanine + 0.0030965 Protoheme + 0.18435 L-proline + Protein biosynthesis + 0.0030965 Putrescine + 0.0030965 Pyridoxal 5-phosphate + 0.0030965 Ubiquinone-8 + 0.0030965 Riboflavin + RNA transcription + 0.17946 L-serine + 0.0030965 Siroheme + 0.0030965 sulfate + 0.0030965 Spermidine + 0.001885 minor teichoic acid (acetylgalactosamine glucose phosphate, n=30) + 0.0030965 5,6,7,8-Tetrahydrofolate + 0.0030965 Thiamine diphosphate + 0.21107 L-threonine + 0.047202 L-tryptophan + 0.12068 L-tyrosine + 0.025011 Undecaprenyl diphosphate + 0.090832 UTP + 0.35223 L-valine + 0.0030965 Zinc => 0.025011 Peptidoglycan polymer (n-1 subunits) + 40 ADP + 0.0030965 apoprotein + Produced biomass + 0.0030965 Cobinamide + 0.0030965 5,6-Dimethylbenzimidazole + 40 H+ + 39.9969 phosphate + 0.48462 Diphosphate in the cytosol. bio1, no gene assigned.

Genes: AC1_RS07385, AC1_RS07400, AC1_RS07395, I6G60_RS04370, AC1_RS07380, AC1_RS07390, AC1_RS10940, WP_003455722.1, AC1_RS11065, AC1_RS11070, AC1_RS11075, AC1_RS02225, AC1_RS09230, AC1_RS05765